Pathway: Microbial metabolism in diverse environments - Kocuria rhizophila (part 2 of 2)
KEGG pathway krh01120
Organism: Kocuria rhizophila (Prokaryotes > Bacteria > Actinomycetota > Kocuria)
Genes are placed on KEGG's reference pathway by orthology. The organism may not use every step.

[Further reactions]
- Oxaloacetate <=> Phosphoenolpyruvate. ITP + Oxaloacetate <=> IDP + Phosphoenolpyruvate + CO2 (R00726, EC 4.1.1.32). Catalysed by phosphoenolpyruvate carboxykinase (GTP): pckG.
- L-Glutamate <=> L-Glutamine. 2 L-Glutamate + NADP+ <=> L-Glutamine + 2-Oxoglutarate + NADPH + H+ (R00114, EC 1.4.1.13). Catalysed by glutamate synthase (NADPH) large chain: gltB; glutamate synthase (NADPH) small chain: gltD.
- L-Glutamate <=> 2-Oxoglutarate. L-Glutamate + NAD+ + H2O <=> 2-Oxoglutarate + Ammonia + NADH + H+ (R00243, EC 1.4.1.2). Catalysed by glutamate dehydrogenase: gdh (KRH_20080).
- 2-Oxoglutarate <=> Succinyl-CoA. 2-Oxoglutarate + CoA + NAD+ <=> Succinyl-CoA + CO2 + NADH + H+ (R08549, EC 1.2.1.105). Catalysed by dihydrolipoyl dehydrogenase: lpd; multifunctional 2-oxoglutarate metabolism enzyme: sucA (KRH_09450).
- 4-Aminobutanoate <=> Succinate semialdehyde. 4-Aminobutanoate + 2-Oxoglutarate <=> Succinate semialdehyde + L-Glutamate (R01648, EC 2.6.1.19). Catalysed by 4-aminobutyrate aminotransferase / (S)-3-amino-2-methylpropionate transaminase / 5-aminovalerate transaminase: gabT.
- L-Glutamate <=> L-Glutamyl-tRNA(Glu). tRNA(Glu) + L-Glutamate + ATP <=> L-Glutamyl-tRNA(Glu) + Diphosphate + AMP (R05578, EC 6.1.1.17). Catalysed by glutamyl-tRNA synthetase: gluQ (KRH_05030), gltX (KRH_10280).
- L-Glutamyl-tRNA(Glu) <=> (S)-4-Amino-5-oxopentanoate. L-Glutamyl-tRNA(Glu) + NADPH + H+ <=> (S)-4-Amino-5-oxopentanoate + tRNA(Glu) + NADP+ (R04109, EC 1.2.1.70). Catalysed by glutamyl-tRNA reductase: hemA (KRH_08480).
- (S)-4-Amino-5-oxopentanoate <=> 5-Aminolevulinate. 5-Aminolevulinate <=> (S)-4-Amino-5-oxopentanoate (R02272, EC 5.4.3.8). Catalysed by glutamate-1-semialdehyde 2,1-aminomutase: hemL (KRH_08560).
- 5-Aminolevulinate <=> Porphobilinogen. 2 5-Aminolevulinate <=> Porphobilinogen + 2 H2O (R00036, EC 4.2.1.24). Catalysed by porphobilinogen synthase: hemB (KRH_08550).
- Porphobilinogen <=> Hydroxymethylbilane. 4 Porphobilinogen + H2O <=> Hydroxymethylbilane + 4 Ammonia (R00084, EC 2.5.1.61). Catalysed by hydroxymethylbilane synthase: hemC (KRH_08530).
- Hydroxymethylbilane <=> Uroporphyrinogen III. Hydroxymethylbilane <=> Uroporphyrinogen III + H2O (R03165, EC 4.2.1.75). Catalysed by uroporphyrinogen-III synthase: KRH_08540, KRH_17070.
- Uroporphyrinogen III <=> Precorrin 2. 2 S-Adenosyl-L-methionine + Uroporphyrinogen III <=> 2 S-Adenosyl-L-homocysteine + Precorrin 2 (R03194, EC 2.1.1.107). Catalysed by uroporphyrin-III C-methyltransferase / precorrin-2 dehydrogenase / sirohydrochlorin ferrochelatase: cysG (KRH_11210).
- Precorrin 2 <=> Sirohydrochlorin. Precorrin 2 + NAD+ <=> Sirohydrochlorin + NADH + H+ (R03947, EC 1.3.1.76). Catalysed by uroporphyrin-III C-methyltransferase / precorrin-2 dehydrogenase / sirohydrochlorin ferrochelatase: cysG.
- Isocitrate <=> Glyoxylate. Isocitrate <=> Succinate + Glyoxylate (R00479, EC 4.1.3.1). Catalysed by isocitrate/methylisocitrate lyase: aceA.
- 3-Phospho-D-glycerate <=> 3-Phosphonooxypyruvate. 3-Phospho-D-glycerate + NAD+ <=> 3-Phosphonooxypyruvate + NADH + H+ (R01513, EC 1.1.1.95). Catalysed by D-3-phosphoglycerate dehydrogenase / 2-oxoglutarate reductase: serA (KRH_20570).
- D-Fructose 6-phosphate <=> D-Fructose 1,6-bisphosphate. Diphosphate + D-Fructose 6-phosphate <=> Orthophosphate + D-Fructose 1,6-bisphosphate (R00764, EC 2.7.1.90). Catalysed by ATP-dependent phosphofructokinase / diphosphate-dependent phosphofructokinase: KRH_05770.
- D-Ribose 5-phosphate <=> 5-Phospho-alpha-D-ribose 1-diphosphate. ATP + D-Ribose 5-phosphate <=> AMP + 5-Phospho-alpha-D-ribose 1-diphosphate (R01049, EC 2.7.6.1). Catalysed by ribose-phosphate pyrophosphokinase: prs (KRH_17240).
- L-Serine <=> O-Acetyl-L-serine. L-Serine + Acetyl-CoA <=> O-Acetyl-L-serine + CoA (R00586, EC 2.3.1.30). Catalysed by serine O-acetyltransferase: cysE (KRH_14650).
- Hydrogen sulfide + O-Acetyl-L-serine <=> Acetate + L-Cysteine. O-Acetyl-L-serine + Hydrogen sulfide <=> L-Cysteine + Acetate (R00897, EC 2.5.1.47). Catalysed by cysteine synthase: KRH_05160, cysK (KRH_14640).
- L-Serine <=> 5,10-Methylenetetrahydromethanopterin. L-Serine + 5,6,7,8-Tetrahydromethanopterin <=> 5,10-Methylenetetrahydromethanopterin + Glycine + H2O (R09099, EC 2.1.2.1). Catalysed by glycine hydroxymethyltransferase: glyA.
- 2-Phospho-D-glycerate <=> 3-Phospho-D-glycerate (R01518, EC 5.4.2.11). Catalysed by 2,3-bisphosphoglycerate-dependent phosphoglycerate mutase: gpmA (KRH_18770).
- alpha-D-Glucose 6-phosphate <=> beta-D-Fructose 6-phosphate (R02740, EC 5.3.1.9). Catalysed by glucose-6-phosphate isomerase: pgi.
- Maleylpyruvate <=> 3-Fumarylpyruvate (R03868, EC 5.2.1.4). Catalysed by maleylpyruvate isomerase: KRH_08100.
- Phenol <=> Catechol. Phenol + Oxygen + NADPH + H+ <=> Catechol + NADP+ + H2O (R00815, EC 1.14.13.7). Catalysed by phenol 2-monooxygenase (NADPH): KRH_22060.
- 3,4-Dihydroxybenzoate <=> 3-Carboxy-cis,cis-muconate. 3,4-Dihydroxybenzoate + Oxygen <=> 3-Carboxy-cis,cis-muconate (R01631, EC 1.13.11.3). Catalysed by protocatechuate 3,4-dioxygenase, alpha subunit: pcaG (KRH_06050); protocatechuate 3,4-dioxygenase, beta subunit: pcaH (KRH_06040).
- Formate <=> CO2. Formate + NAD+ <=> H+ + CO2 + NADH (R00519, EC 1.17.1.9). Catalysed by formate dehydrogenase major subunit: KRH_07770; formate dehydrogenase iron-sulfur subunit: KRH_07790.
- 2,3-Dihydroxytoluene <=> 2-Hydroxy-6-keto-2,4-heptadienoate. 2,3-Dihydroxytoluene + Oxygen <=> 2-Hydroxy-6-keto-2,4-heptadienoate (R04089, EC 1.13.11.2). Catalysed by catechol 2,3-dioxygenase: KRH_19920.
- Formaldehyde <=> Formate. Formaldehyde + NAD+ + H2O <=> Formate + NADH + H+ (R00604, EC 1.2.1.46). Catalysed by glutathione-independent formaldehyde dehydrogenase: fdhA (KRH_01410).
- 3-Cresol <=> 2,3-Dihydroxytoluene. 3-Cresol + Oxygen + NADPH + H+ <=> 2,3-Dihydroxytoluene + NADP+ + H2O (R03566, EC 1.14.13.7). Catalysed by phenol 2-monooxygenase (NADPH): KRH_22060.
- D-Gluconic acid <=> 6-Phospho-D-gluconate. ATP + D-Gluconic acid <=> ADP + 6-Phospho-D-gluconate (R01737, EC 2.7.1.12). Catalysed by gluconokinase: gntK (KRH_20320); gluconokinase: KRH_02490.
- L-Aspartate 4-semialdehyde <=> (2S,4S)-4-Hydroxy-2,3,4,5-tetrahydrodipicolinate. L-Aspartate 4-semialdehyde + Pyruvate <=> (2S,4S)-4-Hydroxy-2,3,4,5-tetrahydrodipicolinate + H2O (R10147, EC 4.3.3.7). Catalysed by 4-hydroxy-tetrahydrodipicolinate synthase: KRH_12210, dapA (KRH_15910).
- L-2,4-Diaminobutanoate <=> 1,3-Diaminopropane. L-2,4-Diaminobutanoate <=> 1,3-Diaminopropane + CO2 (R07650, EC 4.1.1.86). Catalysed by L-2,4-diaminobutyrate decarboxylase: ddc.
- 2-Oxohept-3-enedioate <=> 2,4-Dihydroxyhept-2-enedioate. 2-Oxohept-3-enedioate + H2O <=> 2,4-Dihydroxyhept-2-enedioate (R04132, EC 4.2.1.-). Catalysed by 2-oxo-hept-3-ene-1,7-dioate hydratase: hpaH (KRH_22010).
- Xanthine <=> Urate. Xanthine + NAD+ + H2O <=> Urate + NADH + H+ (R02103, EC 1.17.1.4). Catalysed by xanthine dehydrogenase small subunit: xdhA (KRH_21430); xanthine dehydrogenase large subunit: xdhB (KRH_21420).
- Urate <=> 5-Hydroxyisourate. Urate + Oxygen + H2O <=> 5-Hydroxyisourate + Hydrogen peroxide (R02106, EC 1.7.3.3). Catalysed by urate oxidase: KRH_19780.
- 5-Hydroxyisourate <=> 5-Hydroxy-2-oxo-4-ureido-2,5-dihydro-1H-imidazole-5-carboxylate. 5-Hydroxyisourate + H2O <=> 5-Hydroxy-2-oxo-4-ureido-2,5-dihydro-1H-imidazole-5-carboxylate (R06601, EC 3.5.2.17). Catalysed by 5-hydroxyisourate hydrolase: KRH_19770.
- 5-Hydroxy-2-oxo-4-ureido-2,5-dihydro-1H-imidazole-5-carboxylate <=> (S)-Allantoin. 5-Hydroxy-2-oxo-4-ureido-2,5-dihydro-1H-imidazole-5-carboxylate <=> (S)-Allantoin + CO2 (R06604, EC 4.1.1.97). Catalysed by 2-oxo-4-hydroxy-4-carboxy-5-ureidoimidazoline decarboxylase: KRH_19760.
- (S)-Allantoin <=> Allantoate. (S)-Allantoin + H2O <=> Allantoate (R02425, EC 3.5.2.5). Catalysed by allantoinase: KRH_19890.
- Urea <=> HCO3- + Ammonia. Urea + 2 H2O <=> HCO3- + 2 Ammonia (R13420, EC 3.5.1.5). Catalysed by urease subunit alpha: ureC (KRH_21710); urease subunit beta: ureB (KRH_21720); urease subunit gamma: ureA (KRH_21730).
- Ammonia <=> L-Glutamine. ATP + L-Glutamate + Ammonia <=> ADP + Orthophosphate + L-Glutamine (R00253, EC 6.3.1.2). Catalysed by glutamine synthetase: glnA (KRH_00940), glnA (KRH_10890), glnA (KRH_14490).
- (S)-Ureidoglycine <=> (S)-Ureidoglycolate. (S)-Ureidoglycine + H2O <=> (S)-Ureidoglycolate + Ammonia (R05554, EC 3.5.3.26). Catalysed by (S)-ureidoglycine aminohydrolase: KRH_19830.
- 1,3,7-Trimethyluric acid <=> 3,6,8-Trimethylallantoin. 1,3,7-Trimethyluric acid + Oxygen + 2 H2O <=> 3,6,8-Trimethylallantoin + CO2 + Hydrogen peroxide (R07981, EC 1.7.3.3). Catalysed by urate oxidase: KRH_19780.
- Acrylic acid <=> Acrylamide. Acrylic acid + Ammonia <=> Acrylamide + H2O (R05551, EC 3.5.1.4). Catalysed by amidase: KRH_19510.
- O-Succinyl-L-homoserine + Hydrogen sulfide <=> L-Homocysteine + Succinate (R01288, EC 2.5.1.48). Catalysed by cystathionine gamma-synthase: KRH_18800, metB (KRH_20930).
- Hydrogen sulfide <=> Polysulfide. n Hydrogen sulfide + n Quinone <=> Polysulfide + n Hydroquinone (R10152, EC 1.8.5.4). Catalysed by sulfide:quinone oxidoreductase: KRH_21580.
- 3-Oxoadipate <=> 3-Oxoadipyl-CoA. Succinyl-CoA + 3-Oxoadipate <=> Succinate + 3-Oxoadipyl-CoA (R02990, EC 2.8.3.6). Catalysed by 3-oxoadipate CoA-transferase, alpha subunit: pcaI (KRH_06090); 3-oxoadipate CoA-transferase, beta subunit: pcaJ (KRH_06100).
- Thiosulfate <=> Sulfite. Thiosulfate + Cyanide ion <=> Sulfite + Thiocyanate (R01931, EC 2.8.1.1). Catalysed by thiosulfate/3-mercaptopyruvate sulfurtransferase: KRH_14060, KRH_21880.
- D-Glucose 1-phosphate <=> UDP-glucose. UTP + D-Glucose 1-phosphate <=> Diphosphate + UDP-glucose (R00289, EC 2.7.7.9). Catalysed by UTP--glucose-1-phosphate uridylyltransferase: galU (KRH_06880).
- UDP-glucose <=> UDP-glucuronate. UDP-glucose + H2O + 2 NAD+ <=> UDP-glucuronate + 2 NADH + 2 H+ (R00286, EC 1.1.1.22). Catalysed by UDPglucose 6-dehydrogenase: udg (KRH_12660).
- O-Phospho-L-serine <=> L-Serine. O-Phospho-L-serine + H2O <=> L-Serine + Orthophosphate (R00582, EC 3.1.3.3). Catalysed by phosphoserine phosphatase: serB (KRH_12440).
- Ethanol <=> Acetaldehyde. Ethanol + NADP+ <=> Acetaldehyde + NADPH + H+ (R00746, EC 1.1.1.2). Catalysed by alcohol dehydrogenase (NADP+): adhC (KRH_19860).
- Ethanol <=> Acetaldehyde. Ethanol + NAD+ <=> Acetaldehyde + NADH + H+ (R00754, EC 1.1.1.1). Catalysed by alcohol dehydrogenase, propanol-preferring: KRH_02680, adh (KRH_07610).
- D-Fructose 1-phosphate <=> Glycerone phosphate. D-Fructose 1-phosphate <=> Glycerone phosphate + D-Glyceraldehyde (R02568, EC 4.1.2.13). Catalysed by fructose-bisphosphate aldolase, class II: fbaA.
- beta-D-Glucose <=> beta-D-Glucose 6-phosphate. Polyphosphate + beta-D-Glucose <=> Polyphosphate + beta-D-Glucose 6-phosphate (R02187, EC 2.7.1.63). Catalysed by polyphosphate glucokinase: ppgK (KRH_10850).
- alpha-D-Glucose <=> alpha-D-Glucose 6-phosphate. Polyphosphate + alpha-D-Glucose <=> Polyphosphate + alpha-D-Glucose 6-phosphate (R02189, EC 2.7.1.63). Catalysed by polyphosphate glucokinase: ppgK.
- D-Glucose 1-phosphate <=> alpha-D-Glucose 6-phosphate (R00959, EC 5.4.2.2). Catalysed by phosphoglucomutase: pgm (KRH_19520).
- Benzoyl phosphate <=> Benzoate. Benzoyl phosphate + H2O <=> Benzoate + Orthophosphate (R01421, EC 3.6.1.7). Catalysed by acylphosphatase: acyP (KRH_03330).
- L-Homoserine <=> O-Phospho-L-homoserine. ATP + L-Homoserine <=> ADP + O-Phospho-L-homoserine (R01771, EC 2.7.1.39). Catalysed by homoserine kinase: thrB (KRH_09660).
- O-Phospho-L-homoserine <=> L-Threonine. O-Phospho-L-homoserine + H2O <=> L-Threonine + Orthophosphate (R01466, EC 4.2.3.1). Catalysed by threonine synthase: thrC (KRH_09650).
- L-Homoserine <=> L-Aspartate 4-semialdehyde. L-Homoserine + NAD+ <=> L-Aspartate 4-semialdehyde + NADH + H+ (R01773, EC 1.1.1.3). Catalysed by homoserine dehydrogenase: hom (KRH_09640).
- L-Homoserine <=> L-Aspartate 4-semialdehyde. L-Homoserine + NADP+ <=> L-Aspartate 4-semialdehyde + NADPH + H+ (R01775, EC 1.1.1.3). Catalysed by homoserine dehydrogenase: hom.
- L-Homoserine <=> O-Succinyl-L-homoserine. Succinyl-CoA + L-Homoserine <=> CoA + O-Succinyl-L-homoserine (R01777, EC 2.3.1.46). Catalysed by homoserine O-acetyltransferase/O-succinyltransferase: metX (KRH_16590).
- (S)-Lactate <=> Pyruvate. (S)-Lactate + NAD+ <=> Pyruvate + NADH + H+ (R00703, EC 1.1.1.27). Catalysed by L-lactate dehydrogenase: ldh (KRH_05010).
- N-Succinyl-LL-2,6-diaminoheptanedioate <=> LL-2,6-Diaminoheptanedioate. N-Succinyl-LL-2,6-diaminoheptanedioate + H2O <=> Succinate + LL-2,6-Diaminoheptanedioate (R02734, EC 3.5.1.18). Catalysed by succinyl-diaminopimelate desuccinylase: dapE (KRH_08290).
- LL-2,6-Diaminoheptanedioate <=> meso-2,6-Diaminoheptanedioate (R02735, EC 5.1.1.7). Catalysed by diaminopimelate epimerase: dapF (KRH_15800).
- meso-2,6-Diaminoheptanedioate <=> L-Lysine. meso-2,6-Diaminoheptanedioate <=> L-Lysine + CO2 (R00451, EC 4.1.1.20). Catalysed by diaminopimelate decarboxylase: lysA (KRH_09630).
- D-Fructose <=> D-Fructose 1-phosphate. Protein N(pi)-phospho-L-histidine + D-Fructose <=> Protein histidine + D-Fructose 1-phosphate (R03232, EC 2.7.1.202). Catalysed by fructose PTS system EIIA component: KRH_18470.
- 2-Carboxy-2,5-dihydro-5-oxofuran-2-acetate <=> 3-Carboxy-cis,cis-muconate (R03307, EC 5.5.1.2). Catalysed by 3-carboxy-cis,cis-muconate cycloisomerase: pcaB (KRH_06060).
- 2-Carboxy-2,5-dihydro-5-oxofuran-2-acetate <=> 2-Oxo-2,3-dihydrofuran-5-acetate. 2-Carboxy-2,5-dihydro-5-oxofuran-2-acetate <=> 2-Oxo-2,3-dihydrofuran-5-acetate + CO2 (R03470, EC 4.1.1.44). Catalysed by 4-carboxymuconolactone decarboxylase: pcaC (KRH_06080).
- D-Allose 6-phosphate <=> D-Allulose 6-phosphate (R09030, EC 5.3.1.6). Catalysed by ribose 5-phosphate isomerase B: rpiB.
- (2E)-5-Methylhexa-2,4-dienoyl-CoA <=> 3-Hydroxy-5-methylhex-4-enoyl-CoA. (2E)-5-Methylhexa-2,4-dienoyl-CoA + H2O <=> 3-Hydroxy-5-methylhex-4-enoyl-CoA (R08093, EC 4.2.1.17). Catalysed by enoyl-CoA hydratase: echA.
- O-Phospho-L-serine <=> 3-Phosphonooxypyruvate. O-Phospho-L-serine + 2-Oxoglutarate <=> 3-Phosphonooxypyruvate + L-Glutamate (R04173, EC 2.6.1.52). Catalysed by phosphoserine aminotransferase: serC (KRH_18280).
- 2,3,4,5-Tetrahydrodipicolinate <=> (2S,4S)-4-Hydroxy-2,3,4,5-tetrahydrodipicolinate. 2,3,4,5-Tetrahydrodipicolinate + NAD+ + H2O <=> (2S,4S)-4-Hydroxy-2,3,4,5-tetrahydrodipicolinate + NADH + H+ (R04198, EC 1.17.1.8). Catalysed by 4-hydroxy-tetrahydrodipicolinate reductase: dapB (KRH_15930).
- 2,3,4,5-Tetrahydrodipicolinate <=> (2S,4S)-4-Hydroxy-2,3,4,5-tetrahydrodipicolinate. 2,3,4,5-Tetrahydrodipicolinate + NADP+ + H2O <=> (2S,4S)-4-Hydroxy-2,3,4,5-tetrahydrodipicolinate + NADPH + H+ (R04199, EC 1.17.1.8). Catalysed by 4-hydroxy-tetrahydrodipicolinate reductase: dapB.
- Protoanemonin <=> cis-Acetylacrylate. Protoanemonin + H2O <=> cis-Acetylacrylate (R05510, EC 3.1.1.45). Catalysed by carboxymethylenebutenolidase: KRH_21990.
- 2,3,4,5-Tetrahydrodipicolinate <=> N-Succinyl-2-L-amino-6-oxoheptanedioate. Succinyl-CoA + 2,3,4,5-Tetrahydrodipicolinate + H2O <=> CoA + N-Succinyl-2-L-amino-6-oxoheptanedioate (R04365, EC 2.3.1.117). Catalysed by 2,3,4,5-tetrahydropyridine-2,6-dicarboxylate N-succinyltransferase: dapD (KRH_08280).
- N-Succinyl-LL-2,6-diaminoheptanedioate <=> N-Succinyl-2-L-amino-6-oxoheptanedioate. N-Succinyl-LL-2,6-diaminoheptanedioate + 2-Oxoglutarate <=> N-Succinyl-2-L-amino-6-oxoheptanedioate + L-Glutamate (R04475, EC 2.6.1.17). Catalysed by acetylornithine/N-succinyldiaminopimelate aminotransferase: argD (KRH_15540); N-succinyldiaminopimelate aminotransferase: KRH_10430.
- cis-4-Carboxymethylenebut-2-en-4-olide <=> 2-Maleylacetate. cis-4-Carboxymethylenebut-2-en-4-olide + H2O <=> 2-Maleylacetate (R03893, EC 3.1.1.45). Catalysed by carboxymethylenebutenolidase: KRH_21990.
- 3-Sulfocatechol <=> 2-Hydroxymuconate. 3-Sulfocatechol + Oxygen + H2O <=> 2-Hydroxymuconate + Sulfite (R07795, EC 1.13.11.2). Catalysed by catechol 2,3-dioxygenase: KRH_19920.
- Chloroacetic acid <=> Glycolate. Chloroacetic acid + H2O <=> Glycolate + Hydrochloric acid (R05287, EC 3.8.1.3). Catalysed by haloacetate dehalogenase: KRH_23010.
- trans-3-Chloro-2-propene-1-ol <=> trans-3-Chloroallyl aldehyde. trans-3-Chloro-2-propene-1-ol + NAD+ <=> trans-3-Chloroallyl aldehyde + NADH + H+ (R05233, EC 1.1.1.1). Catalysed by alcohol dehydrogenase, propanol-preferring: KRH_02680, adh.
- cis-3-Chloro-2-propene-1-ol <=> cis-3-Chloroallyl aldehyde. cis-3-Chloro-2-propene-1-ol + NAD+ <=> cis-3-Chloroallyl aldehyde + NADH + H+ (R05234, EC 1.1.1.1). Catalysed by alcohol dehydrogenase, propanol-preferring: KRH_02680, adh.
- 3-Vinylcatechol <=> 2-Hydroxy-6-oxoocta-2,4,7-trienoate. 3-Vinylcatechol + Oxygen <=> 2-Hydroxy-6-oxoocta-2,4,7-trienoate (R05404, EC 1.13.11.2). Catalysed by catechol 2,3-dioxygenase: KRH_19920.
- 4-Chlorocatechol <=> 5-Chloro-2-hydroxymuconic semialdehyde. 4-Chlorocatechol + Oxygen <=> 5-Chloro-2-hydroxymuconic semialdehyde (R05406, EC 1.13.11.2). Catalysed by catechol 2,3-dioxygenase: KRH_19920.
- cis-2-Chloro-4-carboxymethylenebut-2-en-1,4-olide <=> 2-Chloromaleylacetate. cis-2-Chloro-4-carboxymethylenebut-2-en-1,4-olide + H2O <=> 2-Chloromaleylacetate (R05511, EC 3.1.1.45). Catalysed by carboxymethylenebutenolidase: KRH_21990.
- trans-4-Carboxymethylenebut-2-en-4-olide <=> 2-Maleylacetate. trans-4-Carboxymethylenebut-2-en-4-olide + H2O <=> 2-Maleylacetate (R06838, EC 3.1.1.45). Catalysed by carboxymethylenebutenolidase: KRH_21990.
- 2,5-Dichloro-carboxymethylenebut-2-en-4-olide <=> 2,5-Dichloro-4-oxohex-2-enedioate. 2,5-Dichloro-carboxymethylenebut-2-en-4-olide + H2O <=> 2,5-Dichloro-4-oxohex-2-enedioate (R06835, EC 3.1.1.45). Catalysed by carboxymethylenebutenolidase: KRH_21990.
- 1-Hydroxymethylnaphthalene <=> 1-Naphthaldehyde. 1-Hydroxymethylnaphthalene + NAD+ <=> 1-Naphthaldehyde + NADH + H+ (R06917, EC 1.1.1.1). Catalysed by alcohol dehydrogenase, propanol-preferring: KRH_02680, adh.
- (2-Naphthyl)methanol <=> 2-Naphthaldehyde. (2-Naphthyl)methanol + NAD+ <=> 2-Naphthaldehyde + NADH + H+ (R06927, EC 1.1.1.1). Catalysed by alcohol dehydrogenase, propanol-preferring: KRH_02680, adh.
- 2-Phenylacetamide <=> Phenylacetic acid. 2-Phenylacetamide + H2O <=> Phenylacetic acid + Ammonia (R02540, EC 3.5.1.4). Catalysed by amidase: KRH_19510.
- Thiobenzamide <=> Thiobenzamide S-oxide. Thiobenzamide + Oxygen + NADPH + H+ <=> Thiobenzamide S-oxide + NADP+ + H2O (R07836, EC 1.14.13.-). Catalysed by monooxygenase: KRH_08640.
- Thiobenzamide S-oxide <=> Thiobenzamide S,S-dioxide. Thiobenzamide S-oxide + NADPH + H+ + Oxygen <=> Thiobenzamide S,S-dioxide + NADP+ + H2O (R07837, EC 1.14.13.-). Catalysed by monooxygenase: KRH_08640.
- Benzamide <=> Benzoate. Benzamide + H2O <=> Benzoate + Ammonia (R05590, EC 3.5.1.4). Catalysed by amidase: KRH_19510.
- Trinitrotoluene <=> 4-Hydroxylamino-2,6-dinitrotoluene. Trinitrotoluene + 2 NADPH + 2 H+ <=> 4-Hydroxylamino-2,6-dinitrotoluene + 2 NADP+ + H2O (R08014, EC 1.-.-.-). Catalysed by N-ethylmaleimide reductase: KRH_22330.
- Trinitrotoluene <=> 4-Hydroxylamino-2,6-dinitrotoluene. Trinitrotoluene + 2 NADH + 2 H+ <=> 4-Hydroxylamino-2,6-dinitrotoluene + 2 NAD+ + H2O (R08017, EC 1.-.-.-). Catalysed by N-ethylmaleimide reductase: KRH_22330.
- Trinitrotoluene <=> 2-Hydroxylamino-4,6-dinitrotoluene. Trinitrotoluene + 2 NADH + 2 H+ <=> 2-Hydroxylamino-4,6-dinitrotoluene + 2 NAD+ + H2O (R08042, EC 1.-.-.-). Catalysed by N-ethylmaleimide reductase: KRH_22330.
- 5-Fluoromuconolactone <=> 2-Maleylacetate. 5-Fluoromuconolactone + H2O <=> 2-Maleylacetate + Hydrofluoric acid (R08120, EC 3.1.1.45). Catalysed by carboxymethylenebutenolidase: KRH_21990.
- 4-Fluoromuconolactone <=> 2-Maleylacetate. 4-Fluoromuconolactone + H2O <=> 2-Maleylacetate + Hydrofluoric acid (R08121, EC 3.1.1.45). Catalysed by carboxymethylenebutenolidase: KRH_21990.
- 2,3,5-Trichlorodienelactone <=> 2,3,5-Trichloromaleylacetate. 2,3,5-Trichlorodienelactone + H2O <=> 2,3,5-Trichloromaleylacetate (R09136, EC 3.1.1.45). Catalysed by carboxymethylenebutenolidase: KRH_21990.
- 3-Chloro-2-methyldienelactone <=> 3-Chloro-2-methylmaleylacetate. 3-Chloro-2-methyldienelactone + H2O <=> 3-Chloro-2-methylmaleylacetate (R09220, EC 3.1.1.45). Catalysed by carboxymethylenebutenolidase: KRH_21990.
- 2-Chloro-5-methyl-cis-dienelactone <=> 2-Chloro-5-methylmaleylacetate. 2-Chloro-5-methyl-cis-dienelactone + H2O <=> 2-Chloro-5-methylmaleylacetate (R09222, EC 3.1.1.45). Catalysed by carboxymethylenebutenolidase: KRH_21990.
- Methanesulfonic acid <=> Sulfite. Methanesulfonic acid + Reduced FMN + Oxygen <=> FMN + Sulfite + H2O + Formaldehyde (R10206, EC 1.14.14.34, 1.14.14.5). Catalysed by FMN reductase: KRH_21100; alkanesulfonate monooxygenase: ssuD (KRH_01560).

[Other genes on the map]
- KRH_03130: 2Fe-2S ferredoxin [K04755]

[Modules complete in this genome]
- Pentose phosphate pathway (Pentose phosphate cycle) (M00004)
- Pentose phosphate pathway, oxidative phase, glucose-6P => ribulose-5P (M00006)
- Pentose phosphate pathway, non-oxidative phase, fructose-6P => ribose-5P (M00007)
- Phosphate acetyltransferase-acetate kinase pathway, acetyl-CoA => acetate (M00579)
- Methylcitrate cycle (M00982)
